Cardiolipin Biosynthesis CL(a-13:0/i-13:0/a-17:0/i-17:0)[rac] (SMP0433590, PW448239)

Organism: Mus musculus
Category: Metabolite Pathway / Metabolic
Propagated by homology from PW386944

Description:
Cardiolipin (CL) is an important component of the inner mitochondrial membrane where it constitutes about 20% of the total lipid composition. It is essential for the optimal function of numerous enzymes that are involved in mitochondrial energy metabolism (Wikipedia). Cardiolipin biosynthesis occurs mainly in the mitochondria, but there also exists an alternative synthesis route for CDP-diacylglycerol that takes place in the endoplasmic reticulum. This second route may supplement this pathway. All membrane-localized enzymes are coloured dark green in the image. First, dihydroxyacetone phosphate (or glycerone phosphate) from glycolysis is used by the cytosolic enzyme glycerol-3-phosphate dehydrogenase [NAD(+)] to synthesize sn-glycerol 3-phosphate. Second, the mitochondrial outer membrane enzyme glycerol-3-phosphate acyltransferase esterifies an acyl-group to the sn-1 position of sn-glycerol 3-phosphate to form 1-acyl-sn-glycerol 3-phosphate (lysophosphatidic acid or LPA). Third, the enzyme 1-acyl-sn-glycerol-3-phosphate acyltransferase converts LPA into phosphatidic acid (PA or 1,2-diacyl-sn-glycerol 3-phosphate) by esterifying an acyl-group to the sn-2 position of the glycerol backbone. PA is then transferred to the inner mitochondrial membrane to continue cardiolipin synthesis. Fourth, magnesium-dependent phosphatidate cytidylyltransferase catalyzes the conversion of PA into CDP-diacylglycerol. Fifth, CDP-diacylglycerol--glycerol-3-phosphate 3-phosphatidyltransferase synthesizes phosphatidylglycerophosphate (PGP). Sixth, phosphatidylglycerophosphatase and protein-tyrosine phosphatase dephosphorylates PGP to form phosphatidylglycerol (PG). Last, cardiolipin synthase catalyzes the synthesis of cardiolipin by transferring a phosphatidyl group from a second CDP-diacylglycerol to PG. It requires a divalent metal cation cofactor.

Reactions among these elements:
1. Dihydroxyacetone phosphate + NADH => Glycerol 3-phosphate + NAD; catalyst: Glycerol-3-phosphate dehydrogenase [NAD(+)], cytoplasmic (Gpd1)
2. Anteisotridecanoyl-CoA + Glycerol 3-phosphate => Coenzyme A + LysoPA(a-13:0/0:0); catalyst: Glycerol-3-phosphate acyltransferase
3. LysoPA(a-13:0/0:0) + Isotridecanoyl-CoA => PA(a-13:0/i-13:0) + Coenzyme A; catalyst: 1-Acyl-sn-glycerol-3-phosphate acyltransferase epsilon
4. Cytidine triphosphate + PA(a-13:0/i-13:0) => Pyrophosphate + CDP-DG(a-13:0/i-13:0); catalyst: Phosphatidate cytidylyltransferase 2
5. CDP-DG(a-13:0/i-13:0) + Glycerol 3-phosphate => PGP(a-13:0/i-13:0) + Cytidine monophosphate; catalyst: CDP-diacylglycerol--glycerol-3-phosphate 3-phosphatidyltransferase, mitochondrial

Proteins:
Glycerol-3-phosphate dehydrogenase [NAD(+)], cytoplasmic (Gpd1, P13707); Glycerol-3-phosphate dehydrogenase [NAD(+)], cytoplasmic (Gpd1, Q5DTS5); 1-Acyl-sn-glycerol-3-phosphate acyltransferase epsilon (Agpat5, Q9D1E8); 1-acyl-sn-glycerol-3-phosphate acyltransferase epsilon (Agpat5, Q8CGN6); Phosphatidate cytidylyltransferase 2 (Cds2, Q99L43); Phosphatidate cytidylyltransferase 2 (Cds2, Q6NSU1); CDP-diacylglycerol--glycerol-3-phosphate 3-phosphatidyltransferase, mitochondrial (Pgs1, Q8BHF7); CDP-diacylglycerol--glycerol-3-phosphate 3-phosphatidyltransferase, mitochondrial (Pgs1, Q8R4R7); Phosphatidylglycerophosphatase and protein-tyrosine phosphatase 1 (Ptpmt1, Q66GT5); Phosphatidylglycerophosphatase and protein-tyrosine phosphatase 1 (Ptpmt1, Q9D622); Glycerol-3-phosphate acyltransferase; Cardiolipin synthase

Genes in the diagram:
Gpam, Crls1

Metabolites:
Anteisotridecanoyl-CoA; CDP-DG(a-13:0/i-13:0); CDP-DG(a-17:0/i-17:0); Coenzyme A; Cytidine monophosphate; Cytidine triphosphate; Dihydroxyacetone phosphate; Glycerol 3-phosphate; Hydrogen Ion; Isotridecanoyl-CoA; LysoPA(a-13:0/0:0); NAD; NADH; PA(a-13:0/i-13:0); PG(16:0/16:0); PGP(a-13:0/i-13:0); Phosphate; Pyrophosphate; Water

References:
PMID 3027100, PMID 3755721, PMID 3015943, PMID 1721057, PMID 16682971, PMID 16141072